KBase model GCF_000732945.1: Reactions with no subsystem (part 1 of 2)
Organism: Corynebacterium atypicum
182 reactions and 149 genes.

reaction | equation | compartment | EC | gene rule | PMID
palmitoyl-lipoteichoic acid synthesis (n=24), linked, glucose substituted | 24 UDP-glucose + Palmitoyllipoteichoic acid (n=24), linked, unsubstituted <=> 24 UDP + Palmitoyllipoteichoic acid (n=24), linked, glucose substituted | cytosol | 2.4.1.52 | CATYP_RS07280 | -
FACOAL160(ISO) | ATP + CoA + fa6 => PPi + AMP + fa6coa | cytosol | 6.2.1.3 | CATYP_RS07705 and CATYP_RS08000 and CATYP_RS05000 and CATYP_RS01525 | -
isohexadecanoyl-1-acylglycerol-3-phosphate O-acyltransferase | fa6coa + 1-isohexadecanoyl-sn-glycerol 3-phosphate => CoA + H+ + 1,2-diisohexadecanoyl-sn-glycerol 3-phosphate | cytosol | 2.3.1.51 | CATYP_RS09790 and CATYP_RS07270 | -
isohexadecanoyl-phosphatidate cytidylyltransferase | CTP + 1,2-diisohexadecanoyl-sn-glycerol 3-phosphate <=> PPi + H+ + CDP-1,2-diisohexadecanoylglycerol | cytosol | 2.7.7.41 | CATYP_RS04010 | -
isohexadecanoyl-CDPdiacylglycerol:sn-glycerol-3-phosphate 3-phosphatidyltransferase | Glycerol-3-phosphate + CDP-1,2-diisohexadecanoylglycerol <=> CMP + Diisohexadecanoylphosphatidylglycerophosphate | cytosol | 2.7.8.5 | CATYP_RS04190 and CATYP_RS04545 | -
anteisoheptadecanoyl-lipoteichoic acid synthesis (n=24), linked, N-acetylglucosamine substituted | 24 UDP-N-acetylglucosamine + Anteisoheptadecanoyllipoteichoic acid (n=24), linked, unsubstituted <=> 24 UDP + Anteisoheptadecanoyllipoteichoic acid (n=24), linked, N-acetyl-D-glucosamine | cytosol | 2.7.8.- | CATYP_RS06275 | -
citrate hydroxymutase | Citrate <=> Isocitrate | cytosol | 4.2.1.3 | CATYP_RS05025 | -
DNA replication | => DNA replication | cytosol | - | CATYP_RS00620 and CATYP_RS02255 and CATYP_RS09990 and CATYP_RS00025 and CATYP_RS07590 and CATYP_RS00005 and CATYP_RS05490 and CATYP_RS07050 and CATYP_RS01380 and CATYP_RS03185 and CATYP_RS06115 and CATYP_RS04820 and CATYP_RS07865 and CATYP_RS03820 and CATYP_RS00045 and CATYP_RS01395 and CATYP_RS05480 and CATYP_RS00010 | -
GramNegativeBiomass auto biomass | 35.5403 H2O + 40.1102 ATP + 0.00309647 NAD + 0.00309647 NADP + 0.00309647 CoA + 0.00309647 FAD + 0.00309647 Pyridoxal phosphate + 0.00309647 S-Adenosyl-L-methionine + 0.219088 L-Glutamate + 0.00309647 Heme + 0.00309647 Mn2+ + 0.50987 Glycine + 0.00309647 Zn2+ + 0.427934 L-Alanine + 0.135407 GTP + 0.285438 L-Lysine + 0.200831 L-Aspartate + 0.00309647 GSH + 0.00309647 Sulfate + 0.246697 L-Arginine + 0.0841036 CTP + 0.219088 L-Glutamine + 0.179456 L-Serine + 0.00309647 TPP + 0.00309647 Cu2+ + 0.127801 L-Methionine + 0.0908319 UTP + 0.00309647 Ca2+ + 0.0472019 L-Tryptophan + 0.154519 L-Phenylalanine + 0.120677 L-Tyrosine + 0.0761465 L-Cysteine + 0.00309647 Tetrahydrofolate + 0.00309647 Cl- + 0.375389 L-Leucine + 0.0110845 dATP + 0.00309647 Putrescine + 0.0792636 L-Histidine + 0.184355 L-Proline + 0.200831 L-Asparagine + 0.00309647 Co2+ + 0.352233 L-Valine + 0.211073 L-Threonine + 0.00309647 Calomide + 0.00309647 10-Formyltetrahydrofolate + 0.00309647 K+ + 0.00309647 Riboflavin + 0.0209517 dGTP + 0.00309647 Mg + 0.00309647 Spermidine + 0.241799 L-Isoleucine + 0.00309647 5-Methyltetrahydrofolate + 0.0209517 dCTP + 0.0110845 TTP + 0.00309647 Siroheme + 0.0250106 Bactoprenyl diphosphate + 0.00309647 Fe2+ + 0.00309647 fe3 + 0.00309647 ACP + 0.00309647 2-Demethylmenaquinone 8 + 0.0250106 core oligosaccharide lipid A + 0.00309647 Menaquinone 8 + 0.010648 phosphatidylethanolamine dioctadecanoyl + 0.010648 Phosphatidylglycerol dioctadecanoyl + 0.00309647 Ubiquinone-8 + 0.0250106 Peptidoglycan polymer (n subunits) + 0.010648 Diisoheptadecanoylphosphatidylethanolamine + 0.010648 Dianteisoheptadecanoylphosphatidylethanolamine + 0.010648 Diisoheptadecanoylphosphatidylglycerol + 0.010648 Dianteisoheptadecanoylphosphatidylglycerol + 0.010648 Stearoylcardiolipin (B. subtilis) + 0.010648 Isoheptadecanoylcardiolipin (B. subtilis) + 0.010648 Anteisoheptadecanoylcardiolipin (B. subtilis) + Protein biosynthesis + DNA replication + RNA transcription => 40 ADP + 39.9969 Phosphate + 0.484591 PPi + 40 H+ + 0.00309647 Dimethylbenzimidazole + 0.00309647 Cobinamide + Biomass + 0.00309647 apo-ACP + 0.0250106 Peptidoglycan polymer (n-1 subunits) | cytosol | - | - | -
Peptidoglycan subunit synthesis | Undecaprenyl-diphospho-N-acetylmuramoyl--N-acetylglucosamine-L-ala-D-glu-meso-2-6-diaminopimeloyl-D-ala-D-ala + Peptidoglycan polymer (n-1 subunits) <=> Bactoprenyl diphosphate + Peptidoglycan polymer (n subunits) | cytosol | - | CATYP_RS10015 | -
rxn12008 | Isopentenyldiphosphate + all-trans-Heptaprenyl diphosphate => PPi + H+ + Farnesylfarnesylgeraniol | cytosol | 2.5.1.- | CATYP_RS01760 | -
(E)-octaprenyl-diphosphate:isopentenyl-diphosphate octaprenyltranstransferase | Isopentenyldiphosphate + Farnesylfarnesylgeraniol => PPi + H+ + Solanesyl diphosphate | cytosol | 2.5.1.-, 2.5.1.84, 2.5.1.85 | CATYP_RS01760 | -
aminopeptidase | H2O + gly-asp-L <=> Glycine + L-Aspartate | cytosol | 3.4.13.18 | (CATYP_RS04040 and CATYP_RS02125) or CATYP_RS07355 or CATYP_RS04740 or CATYP_RS08080 | -
Gly-Phe aminopeptidase | H2O + Gly-Phe <=> Glycine + L-Phenylalanine | cytosol | 3.4.11.2 | (CATYP_RS04040 and CATYP_RS02125) or CATYP_RS07355 or CATYP_RS04740 or CATYP_RS08080 | -
aminopeptidase | H2O + L-alanylglycine <=> Glycine + L-Alanine | cytosol | 3.4.13.18 | (CATYP_RS04040 and CATYP_RS02125) or CATYP_RS07355 or CATYP_RS04740 or CATYP_RS08080 | -
Gly-Try aminopeptidase | H2O + Gly-Tyr <=> Glycine + L-Tyrosine | cytosol | 3.4.11.2 | (CATYP_RS04040 and CATYP_RS02125) or CATYP_RS07355 or CATYP_RS04740 or CATYP_RS08080 | -
aminopeptidase | H2O + Gly-Gln <=> Glycine + L-Glutamine | cytosol | 3.4.13.18 | (CATYP_RS04040 and CATYP_RS02125) or CATYP_RS07355 or CATYP_RS04740 or CATYP_RS08080 | -
Gly-Cys aminopeptidase | H2O + Gly-Cys <=> Glycine + L-Cysteine | cytosol | 3.4.11.2 | (CATYP_RS04040 and CATYP_RS02125) or CATYP_RS07355 or CATYP_RS04740 or CATYP_RS08080 | -
methionyl aminopeptidase | H2O + gly-glu-L <=> L-Glutamate + Glycine | cytosol | - | (CATYP_RS04040 and CATYP_RS02125) or CATYP_RS07355 or CATYP_RS04740 or CATYP_RS08080 | -
10-Formyltetrahydrofolate:L-glutamate ligase (ADP-forming) | ATP + L-Glutamate + 10-Formyltetrahydrofolate => ADP + Phosphate + H+ + 10-Formyl-THF-L-glutamate | cytosol | 6.3.2.12, 6.3.2.17 | CATYP_RS07965 | -
methionyl aminopeptidase | H2O + ala-L-glu-L <=> L-Glutamate + L-Alanine | cytosol | - | (CATYP_RS04040 and CATYP_RS02125) or CATYP_RS07355 or CATYP_RS04740 or CATYP_RS08080 | -
methionyl aminopeptidase | H2O + ala-L-Thr-L <=> L-Alanine + L-Threonine | cytosol | - | (CATYP_RS04040 and CATYP_RS02125) or CATYP_RS07355 or CATYP_RS04740 or CATYP_RS08080 | -
aminopeptidase | H2O + Ala-Gln <=> L-Alanine + L-Glutamine | cytosol | 3.4.13.18 | (CATYP_RS04040 and CATYP_RS02125) or CATYP_RS07355 or CATYP_RS04740 or CATYP_RS08080 | -
aminopeptidase | H2O + ala-L-asp-L <=> L-Alanine + L-Aspartate | cytosol | 3.4.13.18 | (CATYP_RS04040 and CATYP_RS02125) or CATYP_RS07355 or CATYP_RS04740 or CATYP_RS08080 | -
aminopeptidase | H2O + Ala-His <=> L-Alanine + L-Histidine | cytosol | 3.4.13.18 | (CATYP_RS04040 and CATYP_RS02125) or CATYP_RS07355 or CATYP_RS04740 or CATYP_RS08080 | -
methionyl aminopeptidase | H2O + H+ + met-L-ala-L <=> L-Alanine + L-Methionine | cytosol | - | (CATYP_RS04040 and CATYP_RS02125) or CATYP_RS07355 or CATYP_RS04740 or CATYP_RS08080 | -
aminopeptidase | H2O + Gly-Met <=> Glycine + L-Methionine | cytosol | 3.4.13.18 | (CATYP_RS04040 and CATYP_RS02125) or CATYP_RS07355 or CATYP_RS04740 or CATYP_RS08080 | -
Gly-Leu aminopeptidase | H2O + Gly-Leu <=> Glycine + L-Leucine | cytosol | 3.4.11.2 | (CATYP_RS04040 and CATYP_RS02125) or CATYP_RS07355 or CATYP_RS04740 or CATYP_RS08080 | -
methionyl aminopeptidase | H2O + gly-asn-L <=> Glycine + L-Asparagine | cytosol | - | (CATYP_RS04040 and CATYP_RS02125) or CATYP_RS07355 or CATYP_RS04740 or CATYP_RS08080 | -
isopentadecanoyl-lipoteichoic acid synthesis (n=24), linked, glucose substituted | 24 UDP-glucose + Isopentadecanoyllipoteichoic acid (n=24), linked, unsubstituted <=> 24 UDP + Isopentadecanoyllipoteichoic acid (n=24), linked, glucose substituted | cytosol | 2.4.1.52 | CATYP_RS07280 | -
stearoyl-cardiolipin synthase | 2 Phosphatidylglycerol dioctadecanoyl <=> Glycerol + Stearoylcardiolipin (B. subtilis) | cytosol | - | CATYP_RS09065 | -
isoheptadecanoyl-cardiolipin synthase | 2 Diisoheptadecanoylphosphatidylglycerol <=> Glycerol + Isoheptadecanoylcardiolipin (B. subtilis) | cytosol | - | CATYP_RS09065 | -
anteisoheptadecanoyl-cardiolipin synthase | 2 Dianteisoheptadecanoylphosphatidylglycerol <=> Glycerol + Anteisoheptadecanoylcardiolipin (B. subtilis) | cytosol | - | CATYP_RS09065 | -
myristoyl-cardiolipin synthase | 2 Phosphatidylglycerol ditetradecanoyl <=> Glycerol + Myristoylcardiolipin (B. subtilis) | cytosol | - | CATYP_RS09065 | -
isohexadecanoyl-cardiolipin synthase | 2 Diisohexadecanoylphosphatidylglycerol <=> Glycerol + Isohexadecanoylcardiolipin (B. subtilis) | cytosol | - | CATYP_RS09065 | -
isopentadecanoyl-cardiolipin synthase | 2 Diisopentadecanoylphosphatidylglycerol <=> Glycerol + Isopentadecanoylcardiolipin (B. subtilis) | cytosol | - | CATYP_RS09065 | -
palmitoyl-cardiolipin synthase | 2 Phosphatidylglycerol dihexadecanoyl <=> Glycerol + Palmitoylcardiolipin (B. subtilis) | cytosol | - | CATYP_RS09065 | -
isotetradecanoyl-cardiolipin synthase | 2 Diisotetradecanoylphosphatidylglycerol <=> Glycerol + Isotetradecanoylcardiolipin (B. subtilis) | cytosol | - | CATYP_RS09065 | -
anteisopentadecanoyl-cardiolipin synthase | 2 Dianteisopentadecanoylphosphatidylglycerol <=> Glycerol + Anteisopentadecanoylcardiolipin (B. subtilis) | cytosol | - | CATYP_RS09065 | -
8-methyl-3-oxo-nonanoyl-ACP:NADP+ oxidoreductase | NADPH + H+ + 8-methyl-3-oxo-nonanoyl-ACP <=> NADP + 8-methyl-3-hydroxy-nonanoyl-ACP | cytosol | 1.1.1.0 | CATYP_RS08125 and CATYP_RS00385 | -
2-Acetolactate carboxy-lyase | H+ + ALCTT => CO2 + ACTN | cytosol | 4.1.1.5 | CATYP_RS06665 | -
NAD kinase (dTTP) | NAD + TTP <=> NADP + H+ + dTDP | cytosol | 2.7.1.23 | CATYP_RS05525 | -
palmitoyl-lipoteichoic acid synthesis (n=24), linked, N-acetylglucosamine substituted | 24 UDP-N-acetylglucosamine + Palmitoyllipoteichoic acid (n=24), linked, unsubstituted <=> 24 UDP + Palmitoyllipoteichoic acid (n=24), linked, N-acetyl-D-glucosamine | cytosol | 2.7.8.- | CATYP_RS06275 | -
methionyl aminopeptidase | H2O + gly-pro-L => Glycine + L-Proline | cytosol | - | (CATYP_RS04040 and CATYP_RS02125) or CATYP_RS07355 or CATYP_RS04740 or CATYP_RS08080 | -
(S)-2-methylbutanoyl-CoA:oxygen 2,3-oxidoreductase | O2 + 2 2-Methylbutyryl-CoA => 2 H2O + 2 Tiglyl-CoA | cytosol | 1.3.99.2 | CATYP_RS05935 | -
FACOAL150(anteiso) | ATP + CoA + fa4 => PPi + AMP + fa4coa | cytosol | 6.2.1.3 | CATYP_RS07705 and CATYP_RS05000 and CATYP_RS08000 and CATYP_RS01525 | -
anteisopentadecanoyl-1-acylglycerol-3-phosphate O-acyltransferase | fa4coa + 1-anteisopentadecanoyl-sn-glycerol 3-phosphate => CoA + H+ + 1,2-dianteisopentadecanoyl-sn-glycerol 3-phosphate | cytosol | 2.3.1.51 | CATYP_RS09790 and CATYP_RS07270 | -
anteisopentadecanoyl-phosphatidate cytidylyltransferase | CTP + 1,2-dianteisopentadecanoyl-sn-glycerol 3-phosphate <=> PPi + H+ + CDP-1,2-dianteisopentadecanoylglycerol | cytosol | 2.7.7.41 | CATYP_RS04010 | -
anteisopentadecanoyl-CDPdiacylglycerol:sn-glycerol-3-phosphate 3-phosphatidyltransferase | Glycerol-3-phosphate + CDP-1,2-dianteisopentadecanoylglycerol <=> CMP + Dianteisopentadecanoylphosphatidylglycerophosphate | cytosol | 2.7.8.5 | CATYP_RS04190 and CATYP_RS04545 | -
3-Hydroxyoctodecanoyl-ACP:NADP+ oxidoreductase | NADPH + H+ + 3-Oxooctodecanoyl-ACP <=> NADP + 3-Hydroxyoctodecanoyl-ACP | cytosol | 1.1.1.0 | CATYP_RS08125 and CATYP_RS00385 | -
anteisopentadecanoyl-lipoteichoic acid synthesis (n=24), linked, N-acetylglucosamine substituted | 24 UDP-N-acetylglucosamine + Anteisopentadecanoyllipoteichoic acid (n=24), linked, unsubstituted <=> 24 UDP + Anteisopentadecanoyllipoteichoic acid (n=24), linked, N-acetyl-D-glucosamine | cytosol | 2.7.8.- | CATYP_RS06275 | -
stearoyl-1-acylglycerol-3-phosphate O-acyltransferase | H+ + strcoa + 1-octadecanoyl-sn-glycerol 3-phosphate => CoA + 1,2-dioctadecanoyl-sn-glycerol 3-phosphate | cytosol | 2.3.1.51 | CATYP_RS09790 and CATYP_RS07270 | -
NCAIR synthetase and NCAIR mutase | ATP + H2CO3 + AIR => ADP + Phosphate + H+ + 5'-Phosphoribosyl-4-carboxy-5-aminoimidazole | cytosol | - | CATYP_RS02600 and CATYP_RS02595 | -
4-methyl-3-oxo-pentanoyl-ACP:NADP+ oxidoreductase | NADPH + H+ + 4-methyl-3-oxo-pentanoyl-ACP <=> NADP + 4-methyl-3-hydroxy-pentanoyl-ACP | cytosol | 1.1.1.0 | CATYP_RS08125 and CATYP_RS00385 | -
10-methyl-3-oxo-undecanoyl-ACP:NADP+ oxidoreductase | NADPH + H+ + 10-methyl-3-oxo-undecanoyl-ACP <=> NADP + 10-methyl-3-hydroxy-undecanoyl-ACP | cytosol | 1.1.1.0 | CATYP_RS08125 and CATYP_RS00385 | -
Acetyl-CoA:carbon-dioxide ligase (ADP-forming) | Acetyl-CoA + Carboxybiotin-carboxyl-carrier protein => Malonyl-CoA + Holo-[carboxylase] | cytosol | 6.4.1.2 | CATYP_RS03800 and CATYP_RS02580 | -
guanylate kinase (GMP:dATP) | H+ + dATP + GMP <=> GDP + dADP | cytosol | - | CATYP_RS04800 | -
RNA transcription | => RNA transcription | cytosol | - | CATYP_RS01840 and CATYP_RS02155 and CATYP_RS10255 and CATYP_RS10195 and CATYP_RS01835 and CATYP_RS03905 and CATYP_RS04090 and CATYP_RS03770 and CATYP_RS04415 | -
anteisoheptadecanoyl-lipoteichoic acid synthesis (n=24), linked, glucose substituted | 24 UDP-glucose + Anteisoheptadecanoyllipoteichoic acid (n=24), linked, unsubstituted <=> 24 UDP + Anteisoheptadecanoyllipoteichoic acid (n=24), linked, glucose substituted | cytosol | 2.4.1.52 | CATYP_RS07280 | -
Ferrocytochrome-c:oxygen oxidoreductase | O2 + 4 H+ + 4 Cytochrome c2+ <=> 2 H2O + 4 Cytochrome c3+ | cytosol | 1.7.2.1, 1.9.3.1 | CATYP_RS07325 or CATYP_RS08350 or CATYP_RS07315 | -
aldehyde dehydrogenase (aminoacetaldehyde, NAD) | H2O + NAD + Aminoacetaldehyde => NADH + Glycine + 2 H+ | cytosol | - | CATYP_RS00230 | -
aminopeptidase | H2O + Ala-Leu => L-Alanine + L-Leucine | cytosol | 3.4.13.18 | (CATYP_RS04040 and CATYP_RS02125) or CATYP_RS07355 or CATYP_RS04740 or CATYP_RS08080 | -
myristoyl-lipoteichoic acid synthesis (n=24), linked, glucose substituted | 24 UDP-glucose + Myristoyllipoteichoic acid (n=24), linked, unsubstituted <=> 24 UDP + Myristoyllipoteichoic acid (n=24), linked, glucose substituted | cytosol | 2.4.1.52 | CATYP_RS07280 | -
FACOAL170(anteiso) | ATP + CoA + fa12 => PPi + AMP + fa12coa | cytosol | 6.2.1.3 | CATYP_RS07705 and CATYP_RS08000 and CATYP_RS05000 and CATYP_RS01525 | -
anteisoheptadecanoyl-1-acylglycerol-3-phosphate O-acyltransferase | fa12coa + 1-anteisoheptadecanoyl-sn-glycerol 3-phosphate => CoA + H+ + 1,2-dianteisoheptadecanoyl-sn-glycerol 3-phosphate | cytosol | 2.3.1.51 | CATYP_RS09790 and CATYP_RS07270 | -
anteisoheptadecanoyl-phosphatidate cytidylyltransferase | CTP + 1,2-dianteisoheptadecanoyl-sn-glycerol 3-phosphate <=> PPi + H+ + CDP-1,2-dianteisoheptadecanoylglycerol | cytosol | 2.7.7.41 | CATYP_RS04010 | -
anteisoheptadecanoyl-CDPdiacylglycerol:sn-glycerol-3-phosphate 3-phosphatidyltransferase | Glycerol-3-phosphate + CDP-1,2-dianteisoheptadecanoylglycerol <=> CMP + Dianteisoheptadecanoylphosphatidylglycerophosphate | cytosol | 2.7.8.5 | CATYP_RS04190 and CATYP_RS04545 | -
anteisoheptadecanoyl-Phosphatidylglycerophosphate phosphohydrolase | H2O + Dianteisoheptadecanoylphosphatidylglycerophosphate => Phosphate + H+ + Dianteisoheptadecanoylphosphatidylglycerol | cytosol | 3.1.3.27 | - | -
anteisoheptadecanoyl-CDPdiacylglycerol-serine O-phosphatidyltransferase | L-Serine + CDP-1,2-dianteisoheptadecanoylglycerol => CMP + 2 H+ + Dianteisoheptadecanoylphosphatidylserine | cytosol | 2.7.8.8 | - | -
anteisoheptadecanoyl-phosphatidylserine decarboxylase | 2 H+ + Dianteisoheptadecanoylphosphatidylserine => CO2 + Dianteisoheptadecanoylphosphatidylethanolamine | cytosol | 4.1.1.65 | - | -
anteisoheptadecanoyl-glycerol-3-phosphate O-acyltransferase | Glycerol-3-phosphate + fa12coa => CoA + 1-anteisoheptadecanoyl-sn-glycerol 3-phosphate | cytosol | 2.3.1.15 | - | -
Protein biosynthesis | => Protein biosynthesis | cytosol | - | CATYP_RS02150 and CATYP_RS02140 and CATYP_RS01925 and CATYP_RS01860 and CATYP_RS10260 and CATYP_RS04645 and CATYP_RS03225 and CATYP_RS01935 and CATYP_RS05645 and CATYP_RS02055 and CATYP_RS02060 and CATYP_RS07930 and CATYP_RS04685 and CATYP_RS03240 and CATYP_RS03335 and CATYP_RS08800 and CATYP_RS01955 and CATYP_RS04825 and CATYP_RS10095 and CATYP_RS05650 and CATYP_RS08910 and CATYP_RS06325 and CATYP_RS02080 and CATYP_RS07115 and CATYP_RS06085 and CATYP_RS01825 and CATYP_RS02090 and CATYP_RS03850 and CATYP_RS01820 and CATYP_RS02160 and CATYP_RS01950 and CATYP_RS09995 and CATYP_RS04535 and CATYP_RS01960 and CATYP_RS02085 and CATYP_RS09985 and CATYP_RS03990 and CATYP_RS08380 and CATYP_RS03230 and CATYP_RS05960 and CATYP_RS02225 and CATYP_RS06100 and CATYP_RS08965 and CATYP_RS07855 and CATYP_RS02100 and CATYP_RS02105 and CATYP_RS01930 and CATYP_RS01805 and CATYP_RS03235 and CATYP_RS02230 and CATYP_RS01940 and CATYP_RS01920 and CATYP_RS02050 and CATYP_RS01945 and CATYP_RS02145 and CATYP_RS04700 and CATYP_RS05670 and CATYP_RS07970 and CATYP_RS04140 and CATYP_RS03245 and CATYP_RS02095 and CATYP_RS01965 and CATYP_RS05675 and CATYP_RS02475 and CATYP_RS03945 and CATYP_RS01865 and CATYP_RS07935 and CATYP_RS03220 and CATYP_RS05590 and CATYP_RS06105 and CATYP_RS01915 and CATYP_RS09795 | -
14-methyl-3-oxo-pentadecanoyl-ACP:NADP+ oxidoreductase | NADPH + H+ + 14-methyl-3-oxo-pentadecanoyl-ACP <=> NADP + 14-methyl-3-hydroxy-pentadecanoyl-ACP | cytosol | 1.1.1.0 | CATYP_RS08125 and CATYP_RS00385 | -
Poly(glycerol-phosphate) alpha-glucosyltransferase | 45 UDP-glucose + Prenol-45n teichoic acid <=> 45 UDP + Prenol-45n teichoic acid-glucose substituted | cytosol | 2.4.1.52 | CATYP_RS07280 | -
anteisopentadecanoyl-lipoteichoic acid synthesis (n=24), linked, glucose substituted | 24 UDP-glucose + Anteisopentadecanoyllipoteichoic acid (n=24), linked, unsubstituted <=> 24 UDP + Anteisopentadecanoyllipoteichoic acid (n=24), linked, glucose substituted | cytosol | 2.4.1.52 | CATYP_RS07280 | -
ATP:D-fructose 6-phosphotransferase | ATP + D-Fructose <=> ADP + H+ + D-fructose-6-phosphate | cytosol | 2.7.1.1, 2.7.1.4 | CATYP_RS01985 | -
D-mannose-6-phosphate aldose-ketose-isomerase | D-mannose-6-phosphate <=> D-fructose-6-phosphate | cytosol | 5.3.1.8 | CATYP_RS02675 | -
D-glucose-6-phosphate aldose-ketose-isomerase | D-glucose-6-phosphate <=> D-fructose-6-phosphate | cytosol | 5.3.1.9 | CATYP_RS03170 | -
2-Acetolactate methylmutase | ALCTT <=> 2-Oxo-3-hydroxyisovalerate | cytosol | 5.4.99.3 | CATYP_RS06010 | -
isopentadecanoyl-lipoteichoic acid synthesis (n=24), linked, N-acetylglucosamine substituted | 24 UDP-N-acetylglucosamine + Isopentadecanoyllipoteichoic acid (n=24), linked, unsubstituted <=> 24 UDP + Isopentadecanoyllipoteichoic acid (n=24), linked, N-acetyl-D-glucosamine | cytosol | 2.7.8.- | CATYP_RS06275 | -
rxn04132 | H2O + 5-Hydroxyisourate => CO2 + H+ + (R)-Allantoin | cytosol | - | - | -
sulphite reductase | 3 H2O + H2S + 3 Oxidizedferredoxin <=> 6 H+ + Sulfite + 3 Reducedferredoxin | cytosol | 1.8.7.1 | CATYP_RS09340 | -
isoheptadecanoyl-lipoteichoic acid synthesis (n=24), linked, N-acetylglucosamine substituted | 24 UDP-N-acetylglucosamine + Isoheptadecanoyllipoteichoic acid (n=24), linked, unsubstituted <=> 24 UDP + Isoheptadecanoyllipoteichoic acid (n=24), linked, N-acetyl-D-glucosamine | cytosol | 2.7.8.- | CATYP_RS06275 | -